AGORA2 Salmonella enterica subsp enterica serovar Enteritidis str CDC 2010K 1441: Cholesterol metabolism
Organism: Salmonella enterica subsp enterica serovar Enteritidis str CDC 2010K 1441
4 reactions and 3 genes.

1. Dimethylallyltranstransferase, EC 2.5.1.1
   Dimethylallyl diphosphate + Isopentenyl diphosphate → Geranyl diphosphate + Diphosphate  (cytosol)
   Genes: unknown gene and SEEE1441_RS32335 and SEEE1441_RS27095 and unknown gene

2. Geranyltranstransferase, EC 2.5.1.10
   Geranyl diphosphate + Isopentenyl diphosphate → Farnesyl diphosphate + Diphosphate  (cytosol)
   Genes: unknown genes and SEEE1441_RS32335 and SEEE1441_RS27095

3. Farnesyltranstransferase, EC 2.5.1.29
   Farnesyl diphosphate + Isopentenyl diphosphate → 2-trans,6-trans,10-trans-geranylgeranyl diphosphate(3-) + Diphosphate  (cytosol)
   Genes: SEEE1441_RS27095

4. Farnesyltranstransferase (Trans, Trans, Cis-Geranylgeranyl Diphosphate-Generating), EC 2.5.1.-
   Farnesyl diphosphate + Isopentenyl diphosphate → Diphosphate + trans,trans,cis-Geranylgeranyl diphosphate  (cytosol)
   Genes: SEEE1441_RS30660

Genes: SEEE1441_RS32335, SEEE1441_RS27095, SEEE1441_RS30660